One subsystem of KBase model GCF_000012645.1, a genome-scale metabolic model of Prochlorococcus marinus str. MIT 9312: 5 reactions and 6 genes.
The model file names no subsystems; reactions are grouped by the subsystem or pathway that their identifiers have in BiGG, VMH, KEGG or MetaCyc, so a group may be only a fragment of its pathway.

1. ATP:D-ribulose-5-phosphate 1-phosphotransferase, EC 2.7.1.19
   ATP + D-Ribulose5-phosphate <-> ADP + H+ + D-Ribulose 1,5-bisphosphate  (cytosol)
   Genes: PMT9312_RS04065

2. 3-phospho-D-glycerate carboxy-lyase (dimerizing; D-ribulose-1,5-bisphosphate-forming), EC 4.1.1.39
   H2O + CO2 + D-Ribulose 1,5-bisphosphate <-> 2 H+ + 2 3-Phosphoglycerate  (cytosol)
   Genes: PMT9312_RS02825 or PMT9312_RS02830

3. Sedoheptulose 1,7-bisphosphate D-glyceraldehyde-3-phosphate-lyase, EC 4.1.2.-, 4.1.2.13
   Sedoheptulose 1,7-bisphosphate <-> Glycerone-phosphate + D-Erythrose4-phosphate  (cytosol)
   Genes: PMT9312_RS04045

4. D-Fructose 6-phosphate:D-glyceraldehyde-3-phosphate glycolaldehyde transferase, EC 2.2.1.1
   D-fructose-6-phosphate + Glyceraldehyde3-phosphate <-> D-Xylulose5-phosphate + D-Erythrose4-phosphate  (cytosol)
   Genes: PMT9312_RS08785

5. Sedoheptulose 1,7-bisphosphate 1-phosphohydrolase, EC 3.1.3.11, 3.1.3.37
   H2O + Sedoheptulose 1,7-bisphosphate -> Phosphate + Sedoheptulose7-phosphate  (cytosol)
   Genes: PMT9312_RS03975

Genes: PMT9312_RS04065, PMT9312_RS04045, PMT9312_RS03975, PMT9312_RS02825, PMT9312_RS02830, PMT9312_RS08785

Subsystem: Carbon fixation in photosynthetic organisms